Path2Models BMID000000140994: Pantothenate and CoA biosynthesis
Organism: Streptococcus oralis (strain Uo5)
15 reactions and 23 genes.
The model assigns no subsystems; reactions are grouped by the KEGG pathway of their KEGG reaction, so a group may be only a fragment of its pathway. Arrows are two-way because the pipeline did not curate directions.

reaction | equation | compartment | EC | gene rule | PMID
MNXR392_i: pyruvate:pyruvate acetaldehydetransferase (decarboxylating) | H(+) + 2 pyruvate <=> CO(2) + 2-acetyllactate | intracellular | 2.2.1.6, 4.1.3.18 | SOR_1679 or SOR_1680 or MetaCyc_GH8G_1679_MONOMER or MetaCyc_GH8G_1680_MONOMER | -
MNXR3145_i: 2,3-Dihydroxy-3-methylbutanoate:NADP+ oxidoreductase (isomerizing) | H(+) + 2-acetyllactate + NADPH <=> NADP(+) + 2,3-dihydroxy-3-methylbutanoate | intracellular | 1.1.1.86 | SOR_1678 or MetaCyc_GH8G_1678_MONOMER | -
MNXR1535_i: 2,3-Dihydroxy-3-methylbutanoate hydro-lyase | 2,3-dihydroxy-3-methylbutanoate <=> H2O + 3-methyl-2-oxobutanoate | intracellular | 4.2.1.9 | SOR_0107 or MetaCyc_GH8G_107_MONOMER | -
MNXR32586_i: L-Valine:2-oxoglutarate aminotransferase | 3-methyl-2-oxobutanoate + L-glutamate <=> L-valine zwitterion + 2-oxoglutarate | intracellular | 2.6.1.42, 2.6.1.6 | SOR_0827 or SOR_0237 or MetaCyc_GH8G_827_MONOMER | -
MNXR4382_i: N-[(R)-4'-Phosphopantothenoyl]-L-cysteine carboxy-lyase | H(+) + N-[(R)-4-phosphonatopantothenoyl]-L-cysteinate <=> CO(2) + D-pantetheine 4'-phosphate | intracellular | 4.1.1.36 | SOR_0928 or MetaCyc_GH8G_928_MONOMER | -
MNXR5843_i: ATP:pantothenate 4'-phosphotransferase | H(+) + D-pantetheine 4'-phosphate + ADP <=> pantetheine + ATP | intracellular | 2.7.1.33, 2.7.1.34 | SOR_0808 | -
MNXR4514_i: ATP:pantetheine-4'-phosphate adenylyltransferase | H(+) + ATP + D-pantetheine 4'-phosphate <=> diphosphate(3-) + 3'-dephospho-CoA(2-) | intracellular | 2.7.7.3 | SOR_0262 or MetaCyc_GH8G_262_MONOMER | -
MNXR1772_i: ATP:dephospho-CoA 3'-phosphotransferase | H(+) + CoA + ADP <=> ATP + 3'-dephospho-CoA(2-) | intracellular | 2.7.1.24 | SOR_1178 or MetaCyc_GH8G_1178_MONOMER | -
MNXR1773_i: Dephospho-CoA nucleotidohydrolase | H2O + 3'-dephospho-CoA(2-) <=> 2 H(+) + AMP + D-pantetheine 4'-phosphate | intracellular | 3.6.1.9 | SOR_0262 | -
MNXR35616_i: [Acyl-carrier-protein] 4'-pantetheine-phosphohydrolase | H2O + holo-[acyl-carrier protein] <=> apo-[acyl-carrier protein] + D-pantetheine 4'-phosphate | intracellular | 3.1.4.14 | - | -
MNXR35618_i: CoA:apo-[acyl-carrier-protein] pantetheinephosphotransferase | CoA + apo-[acyl-carrier protein] <=> adenosine 3',5'-bisphosphate + holo-[acyl-carrier protein] | intracellular | 2.7.8.-, 2.7.8.7 | SOR_0543 or MetaCyc_GH8G_543_MONOMER | -
MNXR4401_i: (R)-4'-Phosphopantothenate:L-cysteine ligase | H(+) + diphosphate(3-) + AMP + N-[(R)-4-phosphonatopantothenoyl]-L-cysteinate <=> ATP + (R)-4'-phosphopantothenate + L-cysteine zwitterion | intracellular | 6.3.2.5 | SOR_0929 | -
MNXR4400_i: (R)-4'-Phosphopantothenate:L-cysteine ligase | (R)-4'-phosphopantothenate + L-cysteine zwitterion + CTP(3-) <=> H(+) + diphosphate(3-) + CMP + N-[(R)-4-phosphonatopantothenoyl]-L-cysteinate | intracellular | 6.3.2.5 | SOR_0929 or MetaCyc_GH8G_929_MONOMER | -
MNXR15661_i: ATP:pantothenate 4'-phosphotransferase | H(+) + N-[(R)-4-phosphonatopantothenoyl]-L-cysteinate + ADP <=> ATP + N-[(R)-pantothenoyl]-L-cysteinate | intracellular | 2.7.1.33 | SOR_0808 | -
MNXR4362_i: ATP:pantothenate 4'-phosphotransferase | H(+) + (R)-4'-phosphopantothenate + ADP <=> ATP + (R)-pantothenate | intracellular | 2.7.1.33 | SOR_0808 or MetaCyc_GH8G_808_MONOMER | -

Genes: SOR_0827, SOR_0237, MetaCyc_GH8G_827_MONOMER, SOR_0107, MetaCyc_GH8G_107_MONOMER, SOR_1679, SOR_1680, MetaCyc_GH8G_1679_MONOMER, MetaCyc_GH8G_1680_MONOMER, SOR_1178, MetaCyc_GH8G_1178_MONOMER, SOR_0543, MetaCyc_GH8G_543_MONOMER, SOR_0808, SOR_0928, MetaCyc_GH8G_928_MONOMER, SOR_0929, MetaCyc_GH8G_929_MONOMER, MetaCyc_GH8G_808_MONOMER, SOR_1678, MetaCyc_GH8G_1678_MONOMER, SOR_0262, MetaCyc_GH8G_262_MONOMER